Riboflavin metabolism in Rhodotorula toruloides NP11
Subsystem of Genome-scale metabolic model of Rhodotorula toruloides (SysBioChalmers/MESBcourse), a genome-scale metabolic model of Rhodotorula toruloides NP11. It holds 12 reactions and 10 genes.

1. 3,4-dihydroxy-2-butanone-4-phosphate synthase, EC 4.1.99.12
   D-ribulose 5-phosphate -> 2-hydroxy-3-oxobutyl phosphate + formate + H+  (cytoplasm)
   Genes: RHTO_05534
   Note: Included by getModelFromHomology

2. riboflavin synthase, EC 2.5.1.78
   2-hydroxy-3-oxobutyl phosphate + 5-amino-6-(D-ribitylamino)uracil -> 6,7-dimethyl-8-(1-D-ribityl)lumazine + 2 H2O + phosphate  (cytoplasm)
   Genes: RHTO_04229
   Note: Included by getModelFromHomology

3. riboflavin synthase, EC 2.5.1.9
   2 6,7-dimethyl-8-(1-D-ribityl)lumazine -> 5-amino-6-(D-ribitylamino)uracil + riboflavin  (cytoplasm)
   Genes: RHTO_04903
   Note: Included by getModelFromHomology

4. riboflavin kinase, EC 2.7.1.26
   ATP + riboflavin -> ADP + FMN + H+  (cytoplasm)
   Genes: RHTO_01320
   Note: Included by getModelFromHomology

5. FMN adenylyltransferase, EC 2.7.7.2
   ATP + FMN + H+ -> diphosphate + FAD  (cytoplasm)
   Genes: RHTO_00614
   Note: Included by getModelFromHomology

6. acid phosphatase (secreted), EC 3.1.3.2
   FMN + H2O -> phosphate + riboflavin  (extracellular)
   Genes: RHTO_00655
   Note: Included by getModelFromHomology

7. GTP cyclohydrolase II, EC 3.5.4.25
   GTP + 3 H2O -> 2,5-diamino-4-hydroxy-6-(5-phosphoribosylamino)pyrimidine + diphosphate + formate + 2 H+  (cytoplasm)
   Genes: RHTO_04953
   Note: Included by getModelFromHomology

8. 2,5-diamino-6-ribosylamino-4(3H)-pyrimidinone 5'-phosphate reductase (NADPH), EC 1.1.1.302
   2,5-diamino-4-hydroxy-6-(5-phosphoribosylamino)pyrimidine + H+ + NADPH -> 2,5-diamino-6-(5-phosphono)ribitylamino-4(3H)-pyrimidinone + NADP(+)  (cytoplasm)
   Genes: RHTO_04544
   Note: Included by getModelFromHomology

9. 2,5-diamino-6-ribitylamino-4(3H)-pyrimidinone 5'-phosphate deaminase, EC 3.5.4.26, 5.4.99.28
   2,5-diamino-6-(5-phosphono)ribitylamino-4(3H)-pyrimidinone + H+ + H2O -> 5-amino-6-(5-phosphoribitylamino)uracil + ammonium  (cytoplasm)
   Genes: RHTO_05066
   Note: Included by getModelFromHomology

10. riboflavin kinase, EC 2.7.1.26
   ATP + riboflavin -> ADP + FMN + H+  (mitochondrion)
   Genes: RHTO_01320
   Note: Included by getModelFromHomology

11. thiamin diphosphatase, EC 3.1.3.2
   2 H2O + TDP -> H+ + 2 phosphate + thiamine  (extracellular)
   Genes: RHTO_07522
   Note: Identified from homology, manual curation

12. thiamin phosphatase, EC 3.1.3.2
   H2O + TMP -> phosphate + thiamine  (extracellular)
   Genes: RHTO_07522
   Note: Identified from homology, manual curation